Reactions with no subsystem in an organism or community that the file does not name
Subsystem of AH_model (Danielmoraisg/Master-degree), a genome-scale metabolic model of an organism or community that the file does not name. It holds 85 reactions and 111 genes.

1. R02164 FAD C4 (Ubiquinone+FADH2<=>Ubiquinol+FAD+) (aabfd), EC 1.3.5.1
   C00399_Ubiquinone + C01352_FADH2 ⇌ C00390_Ubiquinol + C00016_FAD  (mitochondrial)
   Genes: SDH2_KLULA_KLLA0E00683g and SDH1_KLULA_KLLA0D04444g and SDH4_KLULA_KLLA0D18117g and SDH3_KLULA_KLLA0E12123g

2. R09720 C3 ((R)-2-Hydroxybutane-1,2,4-tricarboxylate<=>Homoisocitrate) (aabfh), EC 4.2.1.114
   C01251_(R)-2-Hydroxybutane-1,2,4-tricarboxylate ⇌ C05662_Homoisocitrate  (cytoplasmic)
   Genes: LYS4_KLLA0C15125g

3. Fructose 1-6-biphosphate conversions (beta-D-Fructose1,6-phosphate=>Fructose1,6-phosphate) (aabgj)
   C05378_beta-D-Fructose 1,6-bisphosphate → C00354_D-Fructose 1,6-bisphosphate  (cytoplasmic)

4. Fructose conversions (beta-D-Fructose=>D-Fructose) (aabic)
   C02336_beta-D-Fructose → C00095_D-Fructose  (cytoplasmic)

5. R00760 C3 (ATP+D-Fructose=>ADP+D-Fructose6-phosphate) (aaiff), EC 2.7.1.1, 2.7.1.4
   C00002_ATP + C00095_D-Fructose → C00085_D-Fructose 6-phosphate + C00008_ADP  (cytoplasmic)
   Genes: RAG5_KLLA0D11352g

6. R07641 C3 (2ATP+HCO3-+NH3+H+<=>2ADP+Orthophosphate+Carbamoylphosphate) (abcbe), EC 6.3.5.5
   C00014 + 2 C00002_ATP + C00288_HCO3- + C00080_H+ ⇌ 2 C00008_ADP + C00009_Orthophosphate + C00169_Carbamoyl phosphate  (cytoplasmic)
   Genes: CPA1_KLLA0F24882g or CPA2_KLULA_KLLA0F03190g or URA2_KLULA_KLLA0E15357g

7. R06875 C3 (1-Phosphatidyl-1D-myo-inositol3,4-bisphosphate+H2O<=>1-Phosphatidyl-1D-myo-inositol4-phosphate+Orthophosphate) (aajaf), EC 3.1.3.64
   C00001 + C11554_1-Phosphatidyl-1D-myo-inositol 3,4-bisphosphate ⇌ C01277_1-Phosphatidyl-1D-myo-inositol 4-phosphate + C00009_Orthophosphate  (cytoplasmic)
   Genes: SAC1_KLULA_KLLA0B14388g or YMR1_KLULA_KLLA0E05853g

8. R01821 C3 (Amylose+Orthophosphate<=>D-Glucose1-phosphate) (abfjg), EC 2.4.1.1
   C00009_Orthophosphate + C00718_Amylose ⇌ C00103_D-Glucose 1-phosphate  (cytoplasmic)
   Genes: GPH1_KLULA_KLLA0F10065g

9. R06050 C3 (1,4-alpha-D-Glucan+Orthophosphate<=>D-Glucose1-phosphate) (abfjh), EC 2.4.1.1
   C00009_Orthophosphate + C00718_Amylose ⇌ C00103_D-Glucose 1-phosphate  (cytoplasmic)
   Genes: GPH1_KLULA_KLLA0F10065g

10. Fructose 6-phosphate conversions (beta-D-Fructose6-phosphate=>Fructose6-phosphate) (aacfa)
   C05345_beta-D-Fructose 6-phosphate → C00085_D-Fructose 6-phosphate  (cytoplasmic)

11. R01216 C3 (2-Dehydropantoate<=>3-Methyl-2-oxobutanoicacid+Formaldehyde) (aacgd), EC 2.1.2.11, 4.1.2.12
   C00966_2-Dehydropantoate ⇌ C00141_3-Methyl-2-oxobutanoic acid + C00067_Formaldehyde  (cytoplasmic)
   Genes: ECM31_KLULA_KLLA0E24399g

12. R10065 C3 (2ATP+D-myo-Inositol1,4,5-trisphosphate=>2ADP+1D-myo-Inositol1,3,4,5,6-pentakisphosphate) (aaeda), EC 2.7.1.151
   2 C00002_ATP + C01245_D-myo-Inositol 1,4,5-trisphosphate → 2 C00008_ADP + C01284_1D-myo-Inositol 1,3,4,5,6-pentakisphosphate  (cytoplasmic)
   Genes: ARG82_KLULA_KLLA0D17402g

13. R00836 C3 (UDP-glucose+D-Glucose6-phosphate<=>UDP+alpha,alpha'-Trehalose6-phosphate) (aagha), EC 2.4.1.15
   C00029_UDP-glucose + C00092_D-Glucose 6-phosphate ⇌ C00689_alpha,alpha'-Trehalose 6-phosphate + C00015_UDP  (cytoplasmic)
   Genes: TPS1_KLLA0B08822g

14. R03224 C3 ((3R)-3-Hydroxyacyl-CoA<=>cis-2,3-Dehydroacyl-CoA+H2O) (abaab), EC 4.2.1.17
   C01086_(3R)-3-Hydroxyacyl-CoA ⇌ C00001 + C01122_cis-2,3-Dehydroacyl-CoA  (cytoplasmic)
   Genes: FOX2_KLULA_KLLA0E13817g

15. R02115 C3 (Sterylester+H2O=>Sterol+Fattyacid) (aadei), EC 3.1.1.13
   C00001 + C01958_Steryl ester → C00162_Fatty acid + C00370_Sterol  (cytoplasmic)
   Genes: YEH2_KLULA_KLLA0F15576g

16. R01340 C3 (D-Aminoacid+H2O+Oxygen=>2-Oxoacid+NH3+Hydrogenperoxide) (aadff), EC 1.4.3.3
   C00405_D-Amino acid + C00001 + C00007_Oxygen → C00027_Hydrogen peroxide + C00161_2-Oxo acid + C00014  (cytoplasmic)
   Genes: DAO1A_KLULA_KLLA0A02475g or DAO1B_KLULA_KLLA0D07568g or DAO1C_KLULA_KLLA0A08492g

17. R05861 C3 (D-Alanine+H2O+Oxygen<=>Pyruvate+NH3+Hydrogenperoxide) (aafci), EC 1.4.3.19, 1.4.3.3
   C00001 + C00007_Oxygen + C00133_D-Alanine ⇌ C00027_Hydrogen peroxide + C00014 + C00022_Pyruvate  (cytoplasmic)
   Genes: DAO1A_KLULA_KLLA0A02475g or DAO1B_KLULA_KLLA0D07568g or DAO1C_KLULA_KLLA0A08492g

18. R00224 C3 (Pyruvate=>Acetaldehyde+CO2) (aahde), EC 4.1.1.1
   C00022_Pyruvate → C00084_Acetaldehyde + C00011  (cytoplasmic)
   Genes: PDC1_KLLA0E16303g

19. R10092 C3 (HCO3-+H+<=>CO2+H2O) (aahcc), EC 4.2.1.1
   C00080_H+ + C00288_HCO3- ⇌ C00001 + C00011  (cytoplasmic)
   Genes: NCE103_KLULA_KLLA0F04037g

20. R00763 C3 (beta-D-Fructose2,6-bisphosphate+H2O=>D-Fructose6-phosphate+Orthophosphate) (aadif), EC 3.1.3.46
   C00001 + C00665_beta-D-Fructose 2,6-bisphosphate → C00085_D-Fructose 6-phosphate + C00009_Orthophosphate  (cytoplasmic)
   Genes: FBP26_KLULA_KLLA0B07513g or YLR345W_KLULA_KLLA0B05709g

21. R01010 C3 (Glyceronephosphate+H2O=>Glycerone+Orthophosphate) (aaehe), EC 3.1.3.1, 3.1.3.2
   C00001 + C00111_Glycerone phosphate → C00184_Glycerone + C00009_Orthophosphate  (cytoplasmic)
   Genes: LTP1_KLULA_KLLA0B09174g or PHO3_KLULA_KLLA0C19338g or PHO5_A_KLLA0A00176g or PHO5_D_KLLA0D00258g or PHO5_E_KLLA0E24949g or PHO5_KLLA0B00286g or PHO8_KLULA_KLLA0E12827g or PHOX_KLULA_KLLA0B14839g

22. R07608 C3 (L-Methionine+Thioredoxindisulfide+H2O<=>L-Methionine(R)-S-oxide+Thioredoxin) (aafbb), EC 1.8.4.14
   C00001 + C00073_L-Methionine + C00343_Thioredoxin disulfide ⇌ C15998_L-Methionine (R)-S-oxide + C00342_Thioredoxin  (cytoplasmic)
   Genes: FRMSR_KLLA0F26587g

23. R00004 C3 (Diphosphate+H2O=>2Orthophosphate) (aafha), EC 3.6.1.1
   C00013_Diphosphate + C00001 → 2 C00009_Orthophosphate  (cytoplasmic)
   Genes: IPP1_KLLA0E17667g or IPP2_KLULA_KLLA0E11089g

24. R08548 C3 (D-Fructose1-phosphate+H2O=>D-Fructose+Orthophosphate) (aahgj), EC 3.1.3.68
   C00001 + C01094_D-Fructose 1-phosphate → C00095_D-Fructose + C00009_Orthophosphate  (cytoplasmic)
   Genes: DOG2_KLULA_KLLA0C11143g

25. R04633 C3 (D-Galactosyl-N-acetyl-D-galactosaminyl-(N-acetylneuraminyl)-D-galactosyl-D-glucosylceramide+H2O=>N-Acetyl-D-galactosaminyl-(N-acetylneuraminyl)-D-galactosyl-D-glucosylceramide+D-Galactose) (aajia), EC 3.2.1.23
   C00001 + C04911_D-Galactosyl-N-acetyl-D-galactosaminyl-(N-acetylneuraminyl)-D-galactosyl-D-glucosylceramide → C00124_D-Galactose + C04884_N-Acetyl-D-galactosaminyl-(N-acetylneuraminyl)-D-galactosyl-D-glucosylceramide  (cytoplasmic)
   Genes: LAC4_KLLA0B14883g

26. R01100 C3 (Lactose+H2O=>D-Glucose+D-Galactose) (aajie), EC 3.2.1.108, 3.2.1.23
   C00243_Lactose + C00001 → C00124_D-Galactose + C00031_D-Glucose  (cytoplasmic)
   Genes: LAC4_KLLA0B14883g

27. R05595 C3 (Crotonoyl-CoA+H2O<=>3-Hydroxybutanoyl-CoA) (aajig), EC 4.2.1.17
   C00001 + C00877_Crotonoyl-CoA ⇌ C05116_3-Hydroxybutanoyl-CoA  (cytoplasmic)
   Genes: FOX2_KLULA_KLLA0E13817g

28. R08698 C3 (Dehydroalanine+H2O=>Pyruvate+NH3) (abajb), EC 4.3.1.17
   C00001 + C02218_Dehydroalanine → C00014 + C00022_Pyruvate  (cytoplasmic)
   Genes: CHA1A_KLULA_KLLA0C00440g or CHA1B_KLULA_KLLA0E01805g

29. R01352 C3 (2-Acylglycerol+H2O=>Glycerol+Fattyacid) (abdhf), EC 3.1.1.23
   C00001 + C02112_2-Acylglycerol → C00116_Glycerol + C00162_Fatty acid  (cytoplasmic)
   Genes: YJU3_KLULA_KLLA0B06391g

30. R00085 C3 (ATP+2H2O=>AMP+2Orthophosphate) (abdih), EC 3.6.1.5
   2 C00001 + C00002_ATP → C00020_AMP + 2 C00009_Orthophosphate  (cytoplasmic)
   Genes: YND1_KLULA_KLLA0D13662g

31. R01309 C3 (Phosphatidylcholine+2H2O+H+=>sn-glycero-3-Phosphocholine+2Fattyacid) (abeba), EC 3.1.1.5
   2 C00001 + C00157_Phosphatidylcholine + C00080_H+ → 2 C00162_Fatty acid + C00670_sn-glycero-3-Phosphocholine  (cytoplasmic)
   Genes: NTE1_KLLA0B05225g or PLB_KLLA0C05940g or SPO1_KLULA_KLLA0F12232g

32. R00188 C3 (Adenosine3',5'-bisphosphate+H2O=>AMP+Orthophosphate) (abhfh), EC 3.1.3.7
   C00001 + C00054_Adenosine 3',5'-bisphosphate → C00009_Orthophosphate + C00020_AMP  (cytoplasmic)
   Genes: HAL2_KLULA_KLLA0F24728g

33. UDP-glucose:NAD+ 6-oxidoreductase (HASB)
   C00029_UDP-glucose + C00001 + 2 C00003_NAD+ → UDPGlucuronate + 2 C00004_NADH + 2 C00080_H+  (cytoplasmic)
   Genes: HASB

34. hyaluronan synthase (HASA)
   UDPGlucuronate + C00043_UDP-N-acetyl-alpha-D-glucosamine → Hyaluronan + 2 C00015_UDP  (cytoplasmic)
   Genes: HASA

35. R09477 C3 (Xylitol+NAD+<=>D-Xylose+NADH+H+) (aaaji), EC 1.1.1.307
   C00003_NAD+ + C00379_Xylitol ⇌ C00181_D-Xylose + C00004_NADH + C00080_H+  (cytoplasmic)
   Genes: XYL1_KLLA0E21627g

36. R04805 C3 (3alpha,7alpha,26-Trihydroxy-5beta-cholestane+NAD+<=>3alpha,7alpha-Dihydroxy-5beta-cholestan-26-al+NADH+H+) (aabeb), EC 1.1.1.1
   C05444_3alpha,7alpha,26-Trihydroxy-5beta-cholestane + C00003_NAD+ ⇌ C00004_NADH + C00080_H+ + C05445_3alpha,7alpha-Dihydroxy-5beta-cholestan-26-al  (cytoplasmic)
   Genes: ADH1_KLLA0F21010g or ADH2_KLLA0F18260g or ADH3_KLLA0B09064g or ADH4_KLLA0F13530g or ADH4_KLULA_KLLA0C19382g or ADH_KLULA_KLLA0B00451g or SFA1A_KLULA_KLLA0D12342g or SFA1B_KLULA_KLLA0D19929g

37. R02163 C3 (Ubiquinone+NADH+H+=>Ubiquinol+NAD+) (aabjd), EC 1.6.5.3, 1.6.5.8, 1.6.5.9
   C00399_Ubiquinone [mitochondrial] + C00004_NADH [cytoplasmic] + C00080_H+ [cytoplasmic] → C00003_NAD+ [cytoplasmic] + C00390_Ubiquinol [mitochondrial]
   Genes: NDI1_KLLA0C06336g

38. R00092 C3 (NAD++2Fe2++H+<=>NADH+2Fe3+) (aadii), EC 1.16.1.7
   2 C14818_Fe2+ + C00003_NAD+ + C00080_H+ ⇌ 2 C14819_Fe3+ + C00004_NADH  (cytoplasmic)
   Genes: FRE1_KLULA_KLLA0F04950g or FRE2_KLULA_FRE1_KLLA0E14477g or FRE2_KLULA_FRE6_KLLA0E05897g or FRE3_KLULA_FRE6_KLLA0F00616g or FRE5_KLULA_FRE6_KLLA0C04906g or FRE8_KLULA_KLLA0E16193g

39. R05724 C3 (2Nitricoxide+2Oxygen+NADH+H+=>2Nitrate+NAD+) (aadfg), EC 1.14.12.17
   C00004_NADH + 2 C00533_Nitric oxide + C00080_H+ + 2 C00007_Oxygen → 2 C00244_Nitrate + C00003_NAD+  (cytoplasmic)
   Genes: YHB1_KLULA_KLLA0B14476g

40. R07477 C3 (Spermidine+NAD+<=>Dehydrospermidine+NADH+H+) (abegh), EC 2.5.1.46
   C00315_Spermidine + C00003_NAD+ ⇌ C00004_NADH + C00080_H+ + C15853_Dehydrospermidine  (cytoplasmic)
   Genes: DYS1_KLLA0E12695g

41. R07478 C3 (N-(4-Aminobutylidene)-[eIF5A-precursor]-lysine+NADH+H+<=>[eIF5A-precursor]-deoxyhypusine+NAD+) (abegj), EC 2.5.1.46
   C00004_NADH + C15854_N-(4-Aminobutylidene)-[eIF5A-precursor]-lysine + C00080_H+ ⇌ C07282_[eIF5A-precursor]-deoxyhypusine + C00003_NAD+  (cytoplasmic)
   Genes: DYS1_KLLA0E12695g

42. R01689 C3 (Butanoicacid+NAD+<=>2-Butenoate+NADH+H+) (abghe), EC 1.3.1.31
   C00246_Butanoic acid + C00003_NAD+ ⇌ C01771_2-Butenoate + C00004_NADH + C00080_H+  (cytoplasmic)
   Genes: KYE1_KLLA0A09075g

43. R01574 C3 (D-Arabinose+NAD+<=>D-Arabinono-1,4-lactone+NADH+H+) (abghh), EC 1.1.1.116, 1.1.1.117
   C00003_NAD+ + C00216_D-Arabinose ⇌ C00652_D-Arabinono-1,4-lactone + C00004_NADH + C00080_H+  (cytoplasmic)
   Genes: ARA1_KLULA_KLLA0F02728g or ARA2_KLULA_KLLA0F26851g

44. R00402 C3 (Fumarate+NADH+H+=>Succinate+NAD+) (abhfg), EC 1.3.1.6
   C00004_NADH + C00122_Fumarate + C00080_H+ → C00003_NAD+ + C00042_Succinate  (cytoplasmic)
   Genes: FRDS_KLULA_KLLA0F16753g

45. R05725 C3 (2Nitricoxide+2Oxygen+NADPH+H+=>2Nitrate+NADP+) (aadfh), EC 1.14.12.17
   C00005_NADPH + 2 C00533_Nitric oxide + C00080_H+ + 2 C00007_Oxygen → 2 C00244_Nitrate + C00006_NADP+  (cytoplasmic)
   Genes: YHB1_KLULA_KLLA0B14476g

46. R07140 C3 (S-(Hydroxymethyl)glutathione+NADP+<=>S-Formylglutathione+NADPH+H+) (aaice), EC 1.1.1.284
   C00006_NADP+ + C14180_S-(Hydroxymethyl)glutathione ⇌ C00005_NADPH + C00080_H+ + C01031_S-Formylglutathione  (cytoplasmic)
   Genes: SFA1A_KLULA_KLLA0D12342g or SFA1B_KLULA_KLLA0D19929g

47. R06223 C3 (2trans,trans-Farnesyldiphosphate+NADPH+H+<=>Squalene+2Diphosphate+NADP+) (abage), EC 2.5.1.21
   C00005_NADPH + 2 C00448_trans,trans-Farnesyl diphosphate + C00080_H+ ⇌ C00751_Squalene + 2 C00013_Diphosphate + C00006_NADP+  (cytoplasmic)
   Genes: ERG9_KLULA_KLLA0D08866g

48. R01779 C3 ((3R)-3-Hydroxyacyl-CoA+NADP+<=>3-Oxoacyl-CoA+NADPH+H+) (abgbf), EC 1.1.1.330, 1.1.1.36
   C01086_(3R)-3-Hydroxyacyl-CoA + C00006_NADP+ ⇌ C00005_NADPH + C00080_H+ + C00264_3-Oxoacyl-CoA  (cytoplasmic)
   Genes: IFA38_KLLA0B09812g

49. R01575 C3 (D-Arabinose+NADP+<=>D-Arabinono-1,4-lactone+NADPH+H+) (abghi), EC 1.1.1.117
   C00216_D-Arabinose + C00006_NADP+ ⇌ C00652_D-Arabinono-1,4-lactone + C00005_NADPH + C00080_H+  (cytoplasmic)
   Genes: ARA1_KLULA_KLLA0F02728g

50. R03950 C3 (2S-Adenosyl-L-methionine+UroporphyrinIII+4H+=>2S-Adenosyl-L-homocysteine+Sirohydrochlorin) (abhca), EC 2.1.1.107
   C02469_Uroporphyrin III + 2 C00019_S-Adenosyl-L-methionine + 4 C00080_H+ → C05778_Sirohydrochlorin + 2 C00021_S-Adenosyl-L-homocysteine  (cytoplasmic)
   Genes: MET1_KLULA_KLLA0F16170g

51. R08468 C3 (S-Adenosyl-L-methionine+Peptide2-[3-carboxy-3-(methylammonio)propyl]-L-histidine<=>S-Adenosyl-L-homocysteine+Peptide2-[3-carboxy-3-(dimethylammonio)propyl]-L-histidine) (abfbh), EC 2.1.1.98
   C04692_Peptide 2-[3-carboxy-3-(methylammonio)propyl]-L-histidine + C00019_S-Adenosyl-L-methionine ⇌ C16720_Peptide 2-[3-carboxy-3-(dimethylammonio)propyl]-L-histidine + C00021_S-Adenosyl-L-homocysteine  (cytoplasmic)
   Genes: DPH5_KLLA0F22836g

52. R04481 C3 (S-Adenosyl-L-methionine+Peptide2-(3-carboxy-3-aminopropyl)-L-histidine<=>S-Adenosyl-L-homocysteine+Peptide2-[3-carboxy-3-(methylammonio)propyl]-L-histidine) (abfcb), EC 2.1.1.98
   C04441_Peptide 2-(3-carboxy-3-aminopropyl)-L-histidine + C00019_S-Adenosyl-L-methionine ⇌ C04692_Peptide 2-[3-carboxy-3-(methylammonio)propyl]-L-histidine + C00021_S-Adenosyl-L-homocysteine  (cytoplasmic)
   Genes: DPH5_KLLA0F22836g

53. R07479 C3 (Dehydrospermidine+[eIF5A-precursor]-lysine<=>N-(4-Aminobutylidene)-[eIF5A-precursor]-lysine+1,3-Diaminopropane) (abegg), EC 2.5.1.46
   C15853_Dehydrospermidine + C07281_[eIF5A-precursor]-lysine ⇌ C15854_N-(4-Aminobutylidene)-[eIF5A-precursor]-lysine + C00986_1,3-Diaminopropane  (cytoplasmic)
   Genes: DYS1_KLLA0E12695g

54. R00849 C4 (sn-Glycerol3-phosphate+Quinone<=>Glyceronephosphate+Hydroquinone) (abafe), EC 1.1.5.3
   C00093_sn-Glycerol 3-phosphate + C15602_Quinone ⇌ C00111_Glycerone phosphate + C15603_Hydroquinone  (mitochondrial)
   Genes: GUT2_KLULA_KLLA0A00418g

55. R07358 C4 (NADH+H++Quinone<=>NAD++Hydroquinone) (aacch), EC 1.6.5.2
   C00004_NADH + C15602_Quinone + C00080_H+ ⇌ C15603_Hydroquinone + C00003_NAD+  (mitochondrial)
   Genes: NDE1_KLLA0E21891g or NDE2_KLLA0A08316g

56. R00094 C4 (2Glutathione+NAD+<=>Glutathionedisulfide+NADH+H+) (aadbg), EC 1.8.1.7
   2 C00051_Glutathione + C00003_NAD+ ⇌ C00127_Glutathione disulfide + C00004_NADH + C00080_H+  (mitochondrial)
   Genes: GLR1_KLLA0E24069g

57. R02163 C4 (Ubiquinone+NADH+H+=>Ubiquinol+NAD+) (aabje), EC 1.6.5.9
   C00399_Ubiquinone + C00004_NADH + C00080_H+ → C00003_NAD+ + C00390_Ubiquinol  (mitochondrial)
   Genes: NDI1_KLLA0C06336g

58. R00209 C4 (Pyruvate+CoA+NAD+=>Acetyl-CoA+CO2+NADH+H+) (abbdi), EC 1.2.4.1
   C00022_Pyruvate + C00010_CoA + C00003_NAD+ → C00011 + C00004_NADH + C00080_H+ + C00024_Acetyl-CoA  (mitochondrial)
   Genes: PDA1_KLLA0F12001g or PDB1_KLULA_KLLA0F09603g

59. R00105 C4 (ATP+NADH=>ADP+NADPH) (abhih), EC 2.7.1.86
   C00004_NADH + C00002_ATP → C00005_NADPH + C00008_ADP  (mitochondrial)
   Genes: POS5_KLULA_KLLA0E19097g

60. R07140 C4 (S-(Hydroxymethyl)glutathione+NADP+<=>S-Formylglutathione+NADPH+H+) (aaicf), EC 1.1.1.284
   C00006_NADP+ + C14180_S-(Hydroxymethyl)glutathione ⇌ C00005_NADPH + C00080_H+ + C01031_S-Formylglutathione  (mitochondrial)
   Genes: SFA1A_KLULA_KLLA0D12342g or SFA1B_KLULA_KLLA0D19929g

61. R07359 C4 (NADPH+H++Quinone<=>NADP++Hydroquinone) (aajca), EC 1.6.5.2
   C15602_Quinone + C00005_NADPH + C00080_H+ ⇌ C15603_Hydroquinone + C00006_NADP+  (mitochondrial)
   Genes: NDE1_KLLA0E21891g or NDE2_KLLA0A08316g

62. R01488 C4 (Aromaticprimaryalcohol+NADP+<=>Aromaticaldehyde+NADPH+H+) (abieb), EC 1.1.1.91
   C03485_Aromatic primary alcohol + C00006_NADP+ ⇌ C00193_Aromatic aldehyde + C00005_NADPH + C00080_H+  (mitochondrial)
   Genes: YP088_KLULA_KLLA0F19360g

63. R07641 C4 (2ATP+HCO3-+NH3+H+<=>2ADP+Orthophosphate+Carbamoylphosphate) (abcbd), EC 6.3.5.5
   C00014 + 2 C00002_ATP + C00288_HCO3- + C00080_H+ ⇌ 2 C00008_ADP + C00009_Orthophosphate + C00169_Carbamoyl phosphate  (mitochondrial)
   Genes: CPA1_KLLA0F24882g or CPA2_KLULA_KLLA0F03190g or URA2_KLULA_KLLA0E15357g

64. R00017 C4 (Hydrogenperoxide+2Ferrocytochromec+2H+<=>2Ferricytochromec+2H2O) (abhga), EC 1.11.1.5
   C00027_Hydrogen peroxide + 2 C00126_Ferrocytochrome c + 2 C00080_H+ ⇌ 2 C00001 + 2 C00125_Ferricytochrome c  (mitochondrial)
   Genes: CCP1_KLLA0B07557g

65. R08698 C4 (Dehydroalanine+H2O=>Pyruvate+NH3) (abajc), EC 4.3.1.17
   C00001 + C02218_Dehydroalanine → C00014 + C00022_Pyruvate  (mitochondrial)
   Genes: CHA1A_KLULA_KLLA0C00440g or CHA1B_KLULA_KLLA0E01805g

66. R01699 C4 (Pyruvate+EnzymeN6-(lipoyl)lysine=>[Dihydrolipoyllysine-residueacetyltransferase]S-acetyldihydrolipoyllysine+CO2) (abbch), EC 1.2.4.1
   C00022_Pyruvate + C15972_Enzyme N6-(lipoyl)lysine → C16255_[Dihydrolipoyllysine-residue acetyltransferase] S-acetyldihydrolipoyllysine + C00011  (mitochondrial)
   Genes: PDA1_KLLA0F12001g or PDB1_KLULA_KLLA0F09603g

67. R01487 C4 (Aromaticprimaryalcohol+NAD+<=>Aromaticaldehyde+NADH+H+) (abidj), EC 1.1.1.90
   C00003_NAD+ + C03485_Aromatic primary alcohol ⇌ C00193_Aromatic aldehyde + C00004_NADH + C00080_H+  (mitochondrial)
   Genes: YP088_KLULA_KLLA0F19360g

68. R02396 C4 (Acetyl-CoA+Carnitine=>CoA+O-Acetylcarnitine) (abaec), EC 2.3.1.7
   C00024_Acetyl-CoA + C00487_Carnitine → C00010_CoA + C02571_O-Acetylcarnitine  (mitochondrial)
   Genes: CAT2_KLULA_KLLA0A02123g or YAT1_KLULA_KLLA0C04169g or YAT2_KLULA_KLLA0D10637g

69. R08657 C4 (sn-Glycerol3-phosphate+Ubiquinone=>Glyceronephosphate+Ubiquinol) (abaff), EC 1.1.5.3
   C00093_sn-Glycerol 3-phosphate + C00399_Ubiquinone → C00111_Glycerone phosphate + C00390_Ubiquinol  (mitochondrial)
   Genes: GUT2_KLULA_KLLA0A00418g

70. R02617 C8 (2,3-Dehydroacyl-CoA+sn-Glycerol3-phosphate=>CoA+1-Acyl-sn-glycerol3-phosphate) (abagj), EC 2.3.1.15
   C00093_sn-Glycerol 3-phosphate + C00605_2,3-Dehydroacyl-CoA → C00010_CoA + C00681_1-Acyl-sn-glycerol 3-phosphate  (endoplasmic_reticulum)
   Genes: GPT2_KLULA_KLLA0F16104g or SCT1_KLULA_KLLA0B10538g

71. R02760 C8 (2,3-Dehydroacyl-CoA+1-Acyl-sn-glycerol3-phosphate=>CoA+Phosphatidate) (abafj), EC 2.3.1.51
   C00605_2,3-Dehydroacyl-CoA + C00681_1-Acyl-sn-glycerol 3-phosphate → C00010_CoA + C00416_Phosphatidate  (endoplasmic_reticulum)
   Genes: ALE1_KLULA_KLLA0F20163g or SLC1_KLULA_KLLA0E01233g

72. R02396 C3 (Acetyl-CoA+Carnitine=>CoA+O-Acetylcarnitine) (abbfe), EC 2.3.1.7
   C00024_Acetyl-CoA + C00487_Carnitine → C00010_CoA + C02571_O-Acetylcarnitine  (cytoplasmic)
   Genes: CAT2_KLULA_KLLA0A02123g or YAT1_KLULA_KLLA0C04169g or YAT2_KLULA_KLLA0D10637g

73. R00925 C3 (ATP+Propanoate+CoA=>AMP+Diphosphate+Propanoyl-CoA) (abajd), EC 6.2.1.1, 6.2.1.17
   C00163_Propanoate + C00010_CoA + C00002_ATP → C00013_Diphosphate + C00020_AMP + C00100_Propanoyl-CoA  (cytoplasmic)
   Genes: ACS1_KLLA0A03333g or ACS2_KLLA0D17336g

74. R04216 C3 (Dolichyldiphosphooligosaccharide+Proteinasparagine<=>Dolichyldiphosphate+GlycoproteinwiththeoligosaccharidechainattachedbyN-glycosyllinkagetoproteinL-asparagine) (abcje), EC 2.4.99.18
   C04213_Dolichyl diphosphooligosaccharide + C03021_Protein asparagine ⇌ C11572_Glycoprotein with the oligosaccharide chain attached by N-glycosyl linkage to protein L-asparagine + C00621_Dolichyl diphosphate  (cytoplasmic)
   Genes: OST1_KLULA_KLLA0F12980g or OST2_KLULA_KLLA0C13365g or OST3_KLULA_KLLA0C13904g or OST4_KLULA_KLLA0D19129g or OST6_KLULA_KLLA0B01199g or STT3_KLULA_KLLA0C11627g or WBP1_KLULA_KLLA0D13882g

75. R05329 C3 ([eIF5A-precursor]-lysine+Spermidine=>[eIF5A-precursor]-deoxyhypusine+1,3-Diaminopropane) (abehc), EC 2.5.1.46
   C00315_Spermidine + C07281_[eIF5A-precursor]-lysine → C07282_[eIF5A-precursor]-deoxyhypusine + C00986_1,3-Diaminopropane  (cytoplasmic)
   Genes: DYS1_KLLA0E12695g

76. R00651 C3 (O-Acetyl-L-homoserine+Methanethiol=>L-Methionine+Acetate) (abeid), EC 2.5.1.49
   C01077_O-Acetyl-L-homoserine + C00409_Methanethiol → C00073_L-Methionine + C00033_Acetate  (cytoplasmic)
   Genes: MET17_KLLA0D04037g

77. R01376 C3 (L-Tryptophan+Phenylpyruvate<=>Indolepyruvate+L-Phenylalanine) (abfch), EC 2.6.1.28
   C00166_Phenylpyruvate + C00078_L-Tryptophan ⇌ C00331_Indolepyruvate + C00079_L-Phenylalanine  (cytoplasmic)
   Genes: ARO9_KLULA_KLLA0D11110g

78. R09510 C3 (ProteinN6,N6-dimethyl-L-lysine+2-Oxoglutarate+Oxygen=>ProteinN6-methyl-L-lysine+Succinate+Formaldehyde+CO2) (abgbh), EC 1.14.11.27
   C05545_Protein N6,N6-dimethyl-L-lysine + C00026_2-Oxoglutarate + C00007_Oxygen → C00067_Formaldehyde + C00011 + C05544_Protein N6-methyl-L-lysine + C00042_Succinate  (cytoplasmic)
   Genes: JHD1_KLLA0F27643g

79. R09511 C3 (ProteinN6-methyl-L-lysine+2-Oxoglutarate+Oxygen=>Proteinlysine+Succinate+Formaldehyde+CO2) (abgbb), EC 1.14.11.27
   C00026_2-Oxoglutarate + C05544_Protein N6-methyl-L-lysine + C00007_Oxygen → C00067_Formaldehyde + C00011 + C00042_Succinate + C02188_Protein lysine  (cytoplasmic)
   Genes: JHD1_KLLA0F27643g

80. R10056 C3 (ProteinN6,N6-dimethyl-L-lysine+22-Oxoglutarate+2Oxygen=>Proteinlysine+2Succinate+2Formaldehyde+2CO2) (abgcj), EC 1.14.11.27
   C05545_Protein N6,N6-dimethyl-L-lysine + 2 C00026_2-Oxoglutarate + 2 C00007_Oxygen → 2 C00067_Formaldehyde + 2 C00011 + 2 C00042_Succinate + C02188_Protein lysine  (cytoplasmic)
   Genes: JHD1_KLLA0F27643g

81. R01493 C8 (N-Acylsphingosine+H2O=>Carboxylate+Sphingosine) (abhdj), EC 3.5.1.23
   C00001 + C00195_N-Acylsphingosine → C00319_Sphingosine + C00060_Carboxylate  (endoplasmic_reticulum)
   Genes: YDC1_KLULA_KLLA0E23981g

82. R02321 C3 (Nucleosidetriphosphate+Deoxycytidine=>NDP+dCMP) (abiei), EC 2.7.1.74
   C00201_Nucleoside triphosphate + C00881_Deoxycytidine → C00454_NDP + C00239_dCMP  (cytoplasmic)
   Genes: URK1_KLULA_KLLA0F06182g

83. R03838 C8 (2,3-Dehydroacyl-CoA+2-Acylglycerol=>CoA+1,2-Diacyl-sn-glycerol) (aagfi), EC 2.3.1.22
   C00605_2,3-Dehydroacyl-CoA + C02112_2-Acylglycerol → C00641_1,2-Diacyl-sn-glycerol + C00010_CoA  (endoplasmic_reticulum)
   Genes: DGA1_KLULA_KLLA0F11165g

84. R02688 C8 (1,2-Diacyl-sn-glycerol+H2O=>2-Acylglycerol+Fattyacid) (abffc), EC 3.1.1.3
   C00001 + C00641_1,2-Diacyl-sn-glycerol → C00162_Fatty acid + C02112_2-Acylglycerol  (endoplasmic_reticulum)
   Genes: ATG15_KLLA0C08679g or LIP2_KLULA_KLLA0D11308g or TGL2_KLULA_KLLA0C02739g or TGL3_KLULA_KLLA0A10175g or TGL4_KLULA_KLLA0A07557g or YB54_KLULA_KLLA0E23035g or YJ77_KLULA_KLLA0D10934g

85. R01368 C8 (Acyl-CoA+2-Acylglycerol=>CoA+Diacylglycerol) (aaijg), EC 2.3.1.22
   C02112_2-Acylglycerol + C00040_Acyl-CoA → C00165_Diacylglycerol + C00010_CoA  (endoplasmic_reticulum)
   Genes: DGA1_KLULA_KLLA0F11165g

Genes: XYL1_KLLA0E21627g, ADH1_KLLA0F21010g, ADH2_KLLA0F18260g, ADH3_KLLA0B09064g, ADH4_KLLA0F13530g, ADH4_KLULA_KLLA0C19382g, ADH_KLULA_KLLA0B00451g, SFA1A_KLULA_KLLA0D12342g, SFA1B_KLULA_KLLA0D19929g, SDH2_KLULA_KLLA0E00683g, SDH1_KLULA_KLLA0D04444g, SDH4_KLULA_KLLA0D18117g, SDH3_KLULA_KLLA0E12123g, LYS4_KLLA0C15125g, NDI1_KLLA0C06336g, NDE1_KLLA0E21891g, NDE2_KLLA0A08316g, ECM31_KLULA_KLLA0E24399g, GLR1_KLLA0E24069g, YEH2_KLULA_KLLA0F15576g, DAO1A_KLULA_KLLA0A02475g, DAO1B_KLULA_KLLA0D07568g, DAO1C_KLULA_KLLA0A08492g, YHB1_KLULA_KLLA0B14476g, FBP26_KLULA_KLLA0B07513g, YLR345W_KLULA_KLLA0B05709g, FRE1_KLULA_KLLA0F04950g, FRE2_KLULA_FRE1_KLLA0E14477g, FRE2_KLULA_FRE6_KLLA0E05897g, FRE3_KLULA_FRE6_KLLA0F00616g, FRE5_KLULA_FRE6_KLLA0C04906g, FRE8_KLULA_KLLA0E16193g, ARG82_KLULA_KLLA0D17402g, LTP1_KLULA_KLLA0B09174g, PHO3_KLULA_KLLA0C19338g, PHO5_A_KLLA0A00176g, PHO5_D_KLLA0D00258g, PHO5_E_KLLA0E24949g, PHO5_KLLA0B00286g, PHO8_KLULA_KLLA0E12827g, PHOX_KLULA_KLLA0B14839g, FRMSR_KLLA0F26587g, IPP1_KLLA0E17667g, IPP2_KLULA_KLLA0E11089g, DGA1_KLULA_KLLA0F11165g, TPS1_KLLA0B08822g, NCE103_KLULA_KLLA0F04037g, PDC1_KLLA0E16303g, DOG2_KLULA_KLLA0C11143g, RAG5_KLLA0D11352g, SAC1_KLULA_KLLA0B14388g, YMR1_KLULA_KLLA0E05853g, LAC4_KLLA0B14883g, FOX2_KLULA_KLLA0E13817g, CAT2_KLULA_KLLA0A02123g, YAT1_KLULA_KLLA0C04169g, YAT2_KLULA_KLLA0D10637g, GUT2_KLULA_KLLA0A00418g, ALE1_KLULA_KLLA0F20163g, SLC1_KLULA_KLLA0E01233g, ERG9_KLULA_KLLA0D08866g, GPT2_KLULA_KLLA0F16104g, SCT1_KLULA_KLLA0B10538g, CHA1A_KLULA_KLLA0C00440g, CHA1B_KLULA_KLLA0E01805g, ACS1_KLLA0A03333g, ACS2_KLLA0D17336g, PDA1_KLLA0F12001g, PDB1_KLULA_KLLA0F09603g, CPA1_KLLA0F24882g, CPA2_KLULA_KLLA0F03190g, URA2_KLULA_KLLA0E15357g, OST1_KLULA_KLLA0F12980g, OST2_KLULA_KLLA0C13365g, OST3_KLULA_KLLA0C13904g, OST4_KLULA_KLLA0D19129g, OST6_KLULA_KLLA0B01199g, STT3_KLULA_KLLA0C11627g, WBP1_KLULA_KLLA0D13882g, YJU3_KLULA_KLLA0B06391g, YND1_KLULA_KLLA0D13662g, NTE1_KLLA0B05225g, PLB_KLLA0C05940g, SPO1_KLULA_KLLA0F12232g, DYS1_KLLA0E12695g, MET17_KLLA0D04037g, DPH5_KLLA0F22836g, ARO9_KLULA_KLLA0D11110g, ATG15_KLLA0C08679g, LIP2_KLULA_KLLA0D11308g, TGL2_KLULA_KLLA0C02739g, TGL3_KLULA_KLLA0A10175g, TGL4_KLULA_KLLA0A07557g, YB54_KLULA_KLLA0E23035g, YJ77_KLULA_KLLA0D10934g, GPH1_KLULA_KLLA0F10065g, JHD1_KLLA0F27643g, IFA38_KLLA0B09812g, KYE1_KLLA0A09075g, ARA1_KLULA_KLLA0F02728g, ARA2_KLULA_KLLA0F26851g, MET1_KLULA_KLLA0F16170g, YDC1_KLULA_KLLA0E23981g, FRDS_KLULA_KLLA0F16753g, HAL2_KLULA_KLLA0F24728g, CCP1_KLLA0B07557g, POS5_KLULA_KLLA0E19097g, YP088_KLULA_KLLA0F19360g, URK1_KLULA_KLLA0F06182g, HASA, HASB